Tyrosine metabolism - Pandoraea pnomenusa DSM 16536
KEGG pathway ppnm00350
Organism: Pandoraea pnomenusa DSM 16536 (Prokaryotes > Bacteria > Betaproteobacteria > Pandoraea)
The steps and any description are KEGG's general ones. This genome's genes are matched to them by orthology.
Class: Metabolism > Amino acid metabolism

Tyrosine degradation, tyrosine => homogentisate (module M00044, complete in this genome)
1. L-Tyrosine <=> 3-(4-Hydroxyphenyl)pyruvate. L-Tyrosine + 2-Oxoglutarate <=> 3-(4-Hydroxyphenyl)pyruvate + L-Glutamate (R00734, EC 2.6.1.57, 2.6.1.9). Catalysed by histidinol-phosphate aminotransferase: LV28_12540, LV28_24005; aromatic-amino-acid transaminase: LV28_13010, LV28_17755, LV28_23330.
2. 3-(4-Hydroxyphenyl)pyruvate => Homogentisate. 3-(4-Hydroxyphenyl)pyruvate + Oxygen <=> Homogentisate + CO2 (R02521, EC 1.13.11.27). Catalysed by 4-hydroxyphenylpyruvate dioxygenase: LV28_17765.
3. Homogentisate => 4-Maleylacetoacetate. Homogentisate + Oxygen <=> 4-Maleylacetoacetate (R02519, EC 1.13.11.5). Catalysed by homogentisate 1,2-dioxygenase: LV28_03160.
4. 4-Maleylacetoacetate <=> 4-Fumarylacetoacetate (R03181, EC 5.2.1.2). Catalysed by maleylacetoacetate isomerase: LV28_16970, LV28_17550.
5. 4-Fumarylacetoacetate => Acetoacetate + Fumarate. Acetoacetate + Fumarate <=> 4-Fumarylacetoacetate + H2O (R01364, EC 3.7.1.2). Catalysed by fumarylacetoacetase: LV28_03155; fumarylacetoacetate (FAA) hydrolase: LV28_16495.

Further reactions
- 3,4-Dihydroxyphenylacetate <=> 2-Hydroxy-5-carboxymethylmuconate semialdehyde. 3,4-Dihydroxyphenylacetate + Oxygen <=> 2-Hydroxy-5-carboxymethylmuconate semialdehyde (R03303, EC 1.13.11.15). Catalysed by 3,4-dihydroxyphenylacetate 2,3-dioxygenase: LV28_13030.
- 2-Hydroxy-5-carboxymethylmuconate semialdehyde <=> 5-Carboxymethyl-2-hydroxymuconate. 2-Hydroxy-5-carboxymethylmuconate semialdehyde + NAD+ + H2O <=> 5-Carboxymethyl-2-hydroxymuconate + NADH + H+ (R04418, EC 1.2.1.60). Catalysed by 5-carboxymethyl-2-hydroxymuconic-semialdehyde dehydrogenase: LV28_13035.
- 2,5-Dihydroxybenzoate => Maleylpyruvate. 2,5-Dihydroxybenzoate + Oxygen <=> Maleylpyruvate (R02656, EC 1.13.11.4). Catalysed by gentisate 1,2-dioxygenase: LV28_05930, LV28_17560.
- 3-Fumarylpyruvate => Pyruvate + Fumarate. 3-Fumarylpyruvate + H2O <=> Fumarate + Pyruvate (R01085, EC 3.7.1.20). Catalysed by fumarylpyruvate hydrolase: LV28_05215, LV28_17555.
- 4-Hydroxyphenylacetate => 3,4-Dihydroxyphenylacetate. 4-Hydroxyphenylacetate + Oxygen + NADH + H+ <=> 3,4-Dihydroxyphenylacetate + NAD+ + H2O (R02698, EC 1.14.14.9). Catalysed by 4-hydroxyphenylacetate 3-monooxygenase: LV28_22445.
- 2-Hydroxyhepta-2,4-dienedioate => 2,4-Dihydroxyhept-2-enedioate. 2-Hydroxyhepta-2,4-dienedioate + H2O <=> 2,4-Dihydroxyhept-2-enedioate (R06897, EC 4.2.1.-). Catalysed by 2-oxo-hept-3-ene-1,7-dioate hydratase: LV28_13045.
- 2,4-Dihydroxyhept-2-enedioate => Succinate semialdehyde. Succinate semialdehyde + Pyruvate <=> 2,4-Dihydroxyhept-2-enedioate (R01647, EC 4.1.2.52). Catalysed by 4-hydroxy-2-oxoheptanedioate aldolase: LV28_13040.
- Succinate semialdehyde => Succinate. Succinate semialdehyde + NAD+ + H2O <=> Succinate + NADH + H+ (R00713, EC 1.2.1.16). Catalysed by succinate-semialdehyde dehydrogenase / glutarate-semialdehyde dehydrogenase: gabD (LV28_05455), gabD (LV28_07180), LV28_18085, gabD (LV28_20245).
- Succinate semialdehyde => Succinate. Succinate semialdehyde + NADP+ + H2O <=> Succinate + NADPH + H+ (R00714, EC 1.2.1.16, 1.2.1.79). Catalysed by succinate-semialdehyde dehydrogenase / glutarate-semialdehyde dehydrogenase: gabD, LV28_18085.
- 2-Oxohept-3-enedioate => 2,4-Dihydroxyhept-2-enedioate. 2-Oxohept-3-enedioate + H2O <=> 2,4-Dihydroxyhept-2-enedioate (R04132, EC 4.2.1.-). Catalysed by 2-oxo-hept-3-ene-1,7-dioate hydratase: LV28_13045.
- 3-Hydroxyphenylacetate => 3,4-Dihydroxyphenylacetate. 3-Hydroxyphenylacetate + Oxygen + NADH + H+ <=> 3,4-Dihydroxyphenylacetate + NAD+ + H2O (R03299, EC 1.14.14.9). Catalysed by 4-hydroxyphenylacetate 3-monooxygenase: LV28_22445.
- 3,4-Dihydroxyphenylethyleneglycol <=> 3,4-Dihydroxymandelaldehyde. 3,4-Dihydroxyphenylethyleneglycol + NAD+ <=> 3,4-Dihydroxymandelaldehyde + NADH + H+ (R04880, EC 1.1.1.1). Catalysed by S-(hydroxymethyl)glutathione dehydrogenase / alcohol dehydrogenase: LV28_10220; alcohol dehydrogenase, propanol-preferring: LV28_02220; alcohol dehydrogenase: LV28_11970.

Modules complete in this genome
- Tyrosine degradation, tyrosine => homogentisate (M00044)
